One subsystem of AGORA2 Enterococcus faecalis ERV65, a genome-scale metabolic model of Enterococcus faecalis ERV65, version 2.01: 5 reactions and 12 genes.

- CDP-3,6-dideoxy-D-glucose <=> CDP-3,6-dideoxy-D-mannose in the cytosol. CDP-3,6-dideoxy-D-glucose 2-epimerase, encoded by HMPREF1337_RS08845 or WP_002415852.1.
- dTTP + D-Glucose 1-phosphate + H+ => dTDP-glucose(2-) + Diphosphate in the cytosol. Glucose-1-Phosphate Thymidylyltransferase (EC 2.7.7.24), encoded by HMPREF1337_RS10075 or WP_002364387.1.
- dTDP-glucose(2-) => dTDP-4-dehydro-6-deoxy-alpha-D-glucose(2-) + H2O in the cytosol. DTDPglucose 4, 6-Dehydratase (EC 4.2.1.46), encoded by WP_002383751.1 or HMPREF1337_RS10085 or WP_002359895.1 or HMPREF1337_RS10175.
- ADP + H+ + alpha-D-Ribose 5-phosphate <=> ADPribose + phosphate in the cytosol. ADP:D-ribose-5-phosphate adenylyltransferase, encoded by HMPREF1337_RS16580 or WP_010715108.1.
- ATP + alpha-D-Ribose 5-phosphate <=> ADP + H+ + D-Ribose 1,5-bisphosphate in the cytosol. ATP:D-ribose-5-phosphate 1-phosphotransferase, encoded by WP_002356618.1 or HMPREF1337_RS07440.

Genes: HMPREF1337_RS08845, WP_002415852.1, HMPREF1337_RS10075, WP_002364387.1, HMPREF1337_RS16580, WP_010715108.1, WP_002356618.1, HMPREF1337_RS07440, WP_002383751.1, HMPREF1337_RS10085, WP_002359895.1, HMPREF1337_RS10175

Subsystem: Nucleotide sugar metabolism